Starch and sucrose metabolism in Clostridiales bacterium VE202-15
Subsystem of 1232444.0 (lanl/friendlyNets), a genome-scale metabolic model of Clostridiales bacterium VE202-15. It holds 8 reactions and 10 genes.
The model file names no subsystems; reactions are grouped by the subsystem or pathway that their identifiers have in BiGG, VMH, KEGG or MetaCyc, so a group may be only a fragment of its pathway.

- ATP + Glucose-1-phosphate => ADPglucose + PPi in the cytosol. ATP:alpha-D-glucose-1-phosphate adenylyltransferase (EC 2.7.7.27), encoded by MCX7951909.1 and MCX7951910.1.
- Trehalose 6-phosphate + H2O <=> D-glucose-6-phosphate + D-Glucose in the cytosol. alpha,alpha-Trehalose-6-phosphate phosphoglucohydrolase (EC 3.2.1.122, 3.2.1.93), encoded by MCX7951897.1.
- Phosphate + Maltose <=> beta-D-Glucose 1-phosphate + D-Glucose in the cytosol. Maltose:phosphate 1-beta-D-glucosyltransferase (EC 2.4.1.8), encoded by MCX7950705.1.
- Amylotriose + H2O <=> D-Glucose + Maltose in the cytosol. Maltodextrin glucosidase (maltotriose) (EC 2.4.1.8, 3.2.1.20), encoded by MCX7951607.1.
- H2O + Maltose => 2 D-Glucose in the cytosol. maltose glucohydrolase (EC 3.2.1.20), encoded by MCX7951607.1 or MCX7950863.1.
- Maltose <=> TRHL in the cytosol. Maltose alpha-D-glucosylmutase (EC 5.4.99.16), encoded by MCX7950852.1.
- beta-D-Glucose 1-phosphate <=> beta-D-Glucose 6-phosphate in the cytosol. beta-D-Glucose 1-phosphate 1,6-phosphomutase (EC 5.4.2.6), encoded by MCX7951861.1.
- CELB + H2O => 2 D-Glucose in the cytosol. cellobiose glucohydrolase (EC 3.2.1.21, 3.2.1.74), encoded by MCX7951206.1 or MCX7951020.1.